Ubiquinone and other terpenoid-quinone biosynthesis in Lactiplantibacillus plantarum 19L3
Subsystem of Lactobacillus plantarum 19L3 (Tjmoutinho/Lactobacillus), a genome-scale metabolic model of Lactiplantibacillus plantarum 19L3. It holds 7 reactions and 8 genes.
The model file names no subsystems; reactions are grouped by the subsystem or pathway that their identifiers have in BiGG, VMH, KEGG or MetaCyc, so a group may be only a fragment of its pathway.

reaction | equation | compartment | EC | gene rule | PMID
L-Tyrosine:2-oxoglutarate aminotransferase | 2-Oxoglutarate + L-Tyrosine <-> L-Glutamate + p-hydroxyphenylpyruvate | cytosol | 2.6.1.1, 2.6.1.5, 2.6.1.57 | (1399793_._4_._peg_._1293 or 1399793_._4_._peg_._1295 or 1399793_._4_._peg_._2665 or 1399793_._4_._peg_._2787 or 1399793_._4_._peg_._523 or 1399793_._4_._peg_._525 or 1399793_._4_._peg_._634) or 1399793_._4_._peg_._1815 | -
S-adenosyl-L-methionine:3-(all-trans-octaprenyl)benzene-1,2-diol 2-O-methyltransferase | S-Adenosyl-L-methionine + 2-Octaprenyl-6-hydroxyphenol -> S-Adenosyl-homocysteine + H+ + 2-Octaprenyl-6-methoxyphenol | cytosol | 2.1.1.222 | - | -
rxn03397_c | S-Adenosyl-L-methionine + 2-Octaprenyl-6-methoxy-1,4-benzoquinone -> S-Adenosyl-homocysteine + H+ + 2-Octaprenyl-3-methyl-6-methoxy-1,4-benzoquinone | cytosol | 2.1.1.201 | - | -
2-Octaprenyl-3-methyl-6-methoxy-1,4-benzoquinone ,NADPH2:oxygen oxidoreductase | NADPH + O2 + H+ + 2-Octaprenyl-3-methyl-6-methoxy-1,4-benzoquinone -> H2O + NADP + 2-Octaprenyl-3-methyl-5-hydroxy-6-methoxy-1,4-benzoquinone | cytosol | 1.14.13.- | - | -
3-demethylubiquinone-9 3-o-methyltransferase | S-Adenosyl-L-methionine + 2-Octaprenyl-3-methyl-5-hydroxy-6-methoxy-1,4-benzoquinone -> S-Adenosyl-homocysteine + H+ + Ubiquinone-8 | cytosol | 2.1.1.64 | - | -
all-trans-octaprenyl-diphosphate:4-hydroxybenzoate 3-octaprenyltransferase | 4-Hydroxybenzoate + Farnesylfarnesylgeraniol -> PPi + H+ + 3-Octaprenyl-4-hydroxybenzoate | cytosol | 2.5.1.-, 2.5.1.39 | - | -
3-octaprenyl-4-hydroxybenzoate carboxy-lyase | H+ + 3-Octaprenyl-4-hydroxybenzoate -> CO2 + 2-Octaprenylphenol | cytosol | 4.1.1.- | - | -